Pathway: Other types of O-glycan biosynthesis - Corynebacterium glutamicum B253
KEGG pathway cgx00514
Organism: Corynebacterium glutamicum B253 (Prokaryotes > Bacteria > Actinomycetota > Corynebacterium)
Derived from the reference map by orthology, which does not show that the pathway is active here.
Class: Metabolism > Glycan biosynthesis and metabolism

O-linked glycosylation is the attachment of monosaccharides to the hydroxyl groups of amino acids, mostly serine and threonine, and is found in eukaryotes, archaea and bacteria. O-glycans exhibit diverse types of modifications where the innermost monosaccharide is N-acetylgalactosamine (map00512), mannose in mammals (map00515), and others (this map) including N-acetylglucosamine, fucose, glucose, galactose, mannose in yeast and arabinose in plants.

## Reactions
- Dolichyl phosphate D-mannose + [Protein]-L-serine <=> Dolichyl phosphate + G13027 (R07620, EC 2.4.1.109). Catalysed by dolichyl-phosphate-mannose-protein mannosyltransferase: SB89_04700.
